One subsystem of EMBL GEMs Bacillus thermoamylovorans 1A1, a genome-scale metabolic model of Bacillus thermoamylovorans 1A1: 6 reactions and 4 genes.
The model file names no subsystems; reactions are grouped by the subsystem or pathway that their identifiers have in BiGG, VMH, KEGG or MetaCyc, so a group may be only a fragment of its pathway.

1. 4 hydroxyphenylacetate 3 monooxygenase nadh, EC 1.14.14.9
   H+ + Nicotinamide adenine dinucleotide - reduced + O2 + 4-Hydroxyphenylacetate → H2O + Nicotinamide adenine dinucleotide + 3-4-Dihydroxyphenylacetate  (cytosol)
   Genes: WP_034769288.1

2. 3 4 dihydroxyphenylacetate 2 3 dioxygenase, EC 1.13.11.15
   O2 + 3-4-Dihydroxyphenylacetate → H+ + 2-Hydroxy-5-carboxymethylmuconate-Semialdehyde  (cytosol)

3. 4 carboxy 2 hydroxymuconate 6 semialdehyde dehydrogenase, EC 1.2.1.60
   H2O + Nicotinamide adenine dinucleotide + 2-Hydroxy-5-carboxymethylmuconate-Semialdehyde → 2 H+ + Nicotinamide adenine dinucleotide - reduced + 5-Carboxymethyl-2-hydroxymuconate  (cytosol)
   Genes: WP_034773070.1 or WP_081912318.1

4. 5 carboxy 2 oxohept 3 enedioate decarboxylation
   H+ + 5-Carboxy-2-oxohept-3-enedioate → CO2 + 2-Hydroxyhepta-2-4-dienedioate  (cytosol)
   Genes: WP_034773373.1

5. 2hh24dd hydratase
   H2O + 2-Hydroxyhepta-2-4-dienedioate → 4-Hydroxy-2-ketopimelate  (cytosol)

6. 4h2kpi Lyase, EC 4.1.2.52
   4-Hydroxy-2-ketopimelate → Pyruvate + Succinic semialdehyde  (cytosol)

Genes: WP_034773070.1, WP_081912318.1, WP_034769288.1, WP_034773373.1

Subsystem: 4 hydroxyphenylacetate catabolism